Pathway: Metabolic pathways - Rhizobium sp. WYJ-E13 (part 7 of 9)
KEGG pathway rhiw01100
Organism: Rhizobium sp. WYJ-E13 (Prokaryotes > Bacteria > Alphaproteobacteria > Rhizobium)
Derived from the reference map by orthology, which does not show that the pathway is active here.

## Further reactions
* GTP <=> 3',5'-Cyclic GMP. GTP <=> 3',5'-Cyclic GMP + Diphosphate (R00434, EC 4.6.1.1). Catalysed by adenylate cyclase: KQ933_03175, KQ933_04715, KQ933_09140, KQ933_09355, KQ933_10710, KQ933_11210, KQ933_13105, KQ933_16805, KQ933_16810, KQ933_17335, KQ933_17435, KQ933_22345, KQ933_24050, KQ933_26310, KQ933_27850, KQ933_27885, KQ933_28730.
* Guanine <=> GMP. GMP + Diphosphate <=> Guanine + 5-Phospho-alpha-D-ribose 1-diphosphate (R01229, EC 2.4.2.22, 2.4.2.8). Catalysed by hypoxanthine phosphoribosyltransferase: hpt (KQ933_17855); xanthine phosphoribosyltransferase: gpt (KQ933_05815).
* Xanthine <=> Xanthosine 5'-phosphate. Xanthosine 5'-phosphate + Diphosphate <=> Xanthine + 5-Phospho-alpha-D-ribose 1-diphosphate (R02142, EC 2.4.2.22, 2.4.2.8). Catalysed by hypoxanthine phosphoribosyltransferase: hpt; xanthine phosphoribosyltransferase: gpt.
* Xanthosine 5'-phosphate <=> Xanthosine. Xanthosine 5'-phosphate + H2O <=> Xanthosine + Orthophosphate (R02719, EC 3.1.3.5). Catalysed by 5'/3'-nucleotidase: surE; 5'-nucleotidase / UDP-sugar diphosphatase: KQ933_16555.
* Xanthosine <=> Xanthine. Xanthosine + Orthophosphate <=> Xanthine + alpha-D-Ribose 1-phosphate (R02297, EC 2.4.2.1). Catalysed by purine-nucleoside phosphorylase: KQ933_20760.
* dGTP <=> dGMP. dGTP + H2O <=> dGMP + Diphosphate (R01855, EC 3.6.1.-). Catalysed by XTP/dITP diphosphohydrolase: rdgB (KQ933_00030).
* dGTP <=> Deoxyguanosine. dGTP + H2O <=> Deoxyguanosine + Triphosphate (R01856, EC 3.1.5.1). Catalysed by dGTPase: KQ933_06095, dgt (KQ933_30960).
* Deoxyguanosine <=> dGMP. dGMP + H2O <=> Deoxyguanosine + Orthophosphate (R01968, EC 3.1.3.5, 3.1.3.89). Catalysed by 5'/3'-nucleotidase: surE; 5'-nucleotidase: KQ933_04305; 5'-nucleotidase / UDP-sugar diphosphatase: KQ933_16555.
* Deoxyguanosine <=> Guanine. Deoxyguanosine + Orthophosphate <=> Guanine + 2-Deoxy-D-ribose 1-phosphate (R01969, EC 2.4.2.1). Catalysed by purine-nucleoside phosphorylase: KQ933_20760.
* Dihydrofolate <=> Folate. Dihydrofolate + NAD+ <=> Folate + NADH + H+ (R02235, EC 1.5.1.3). Catalysed by dihydrofolate reductase: KQ933_12365.
* Folate <=> Tetrahydrofolate. Tetrahydrofolate + 2 NAD+ <=> Folate + 2 NADH + 2 H+ (R00937, EC 1.5.1.3). Catalysed by dihydrofolate reductase: KQ933_12365.
* Tetrahydrofolate <=> 10-Formyltetrahydrofolate. 10-Formyltetrahydrofolate + H2O <=> Formate + Tetrahydrofolate (R00944, EC 3.5.1.10). Catalysed by formyltetrahydrofolate deformylase: purU (KQ933_20920), purU (KQ933_29525).
* Folinic acid <=> 5,10-Methenyltetrahydrofolate. ATP + Folinic acid + H+ <=> ADP + Orthophosphate + 5,10-Methenyltetrahydrofolate (R02301, EC 6.3.3.2). Catalysed by 5-formyltetrahydrofolate cyclo-ligase: KQ933_16035.
* Tetrahydrofolate <=> 10-Formyltetrahydrofolate. L-Methionyl-tRNA + 10-Formyltetrahydrofolate <=> Tetrahydrofolate + N-Formylmethionyl-tRNA (R03940, EC 2.1.2.9). Catalysed by methionyl-tRNA formyltransferase: fmt (KQ933_00290).
* Tetrahydrofolate <=> 5,10-Methenyltetrahydrofolate. 5'-Phosphoribosylglycinamide + 5,10-Methenyltetrahydrofolate + H2O <=> 5'-Phosphoribosyl-N-formylglycinamide + Tetrahydrofolate (R04326, EC 2.1.2.2). Catalysed by phosphoribosylglycinamide formyltransferase 1: purN, KQ933_20965.
* Folate <=> Tetrahydrofolate. Tetrahydrofolate + 2 NADP+ <=> Folate + 2 NADPH + 2 H+ (R00940, EC 1.5.1.3). Catalysed by dihydrofolate reductase: KQ933_12365.
* Dihydrofolate <=> Folate. Dihydrofolate + NADP+ <=> Folate + NADPH + H+ (R02236, EC 1.5.1.3). Catalysed by dihydrofolate reductase: KQ933_12365.
* L-Methionine <=> Methanethiol. O-Acetyl-L-homoserine + Methanethiol <=> L-Methionine + Acetate (R00651, EC 2.5.1.49). Catalysed by O-acetylhomoserine (thiol)-lyase: KQ933_05060.
* Thiosulfate <=> Sulfite. Thiosulfate + Cyanide ion <=> Sulfite + Thiocyanate (R01931, EC 2.8.1.1). Catalysed by thiosulfate/3-mercaptopyruvate sulfurtransferase: sseA, KQ933_30040.
* AMP <=> Adenine. AMP + H2O <=> Adenine + D-Ribose 5-phosphate (R00182, EC 3.2.2.4). Catalysed by AMP nucleosidase: amn (KQ933_04085).
* Adenosine <=> Adenine. Adenosine + Orthophosphate <=> Adenine + alpha-D-Ribose 1-phosphate (R01561, EC 2.4.2.1). Catalysed by purine-nucleoside phosphorylase: KQ933_20760; purine-nucleoside/S-methyl-5'-thioadenosine phosphorylase / adenosine deaminase: pgeF.
* AMP <=> Adenine. AMP + Diphosphate <=> Adenine + 5-Phospho-alpha-D-ribose 1-diphosphate (R00190, EC 2.4.2.7). Catalysed by adenine phosphoribosyltransferase: KQ933_13610.
* ATP <=> AMP. ATP + H2O <=> AMP + Diphosphate (R00087, EC 3.6.1.9). Catalysed by nucleoside triphosphate diphosphatase: mazG.
* ATP <=> 3',5'-Cyclic AMP. ATP <=> 3',5'-Cyclic AMP + Diphosphate (R00089, EC 4.6.1.1). Catalysed by adenylate cyclase: KQ933_03175, KQ933_04715, KQ933_09140, KQ933_09355, KQ933_10710, KQ933_11210, KQ933_13105, KQ933_16805, KQ933_16810, KQ933_17335, KQ933_17435, KQ933_22345, KQ933_24050, KQ933_26310, KQ933_27850, KQ933_27885, KQ933_28730.
* 3',5'-Cyclic AMP <=> AMP. 3',5'-Cyclic AMP + H2O <=> AMP (R00191, EC 3.1.4.53). Catalysed by 3',5'-cyclic-AMP phosphodiesterase: KQ933_25745.
* dATP <=> dADP. dATP + Pyruvate <=> dADP + Phosphoenolpyruvate (R01138, EC 2.7.1.40). Catalysed by pyruvate kinase: pyk.
* dADP <=> dAMP. ATP + dAMP <=> ADP + dADP (R01547, EC 2.7.4.3). Catalysed by adenylate kinase: KQ933_05655.
* dAMP <=> Deoxyadenosine. dAMP + H2O <=> Deoxyadenosine + Orthophosphate (R02088, EC 3.1.3.5, 3.1.3.89). Catalysed by 5'/3'-nucleotidase: surE; 5'-nucleotidase: KQ933_04305; 5'-nucleotidase / UDP-sugar diphosphatase: KQ933_16555.
* Deoxyadenosine <=> Deoxyinosine. Deoxyadenosine + H2O <=> Deoxyinosine + Ammonia (R02556, EC 3.5.4.4). Catalysed by adenosine deaminase: KQ933_20785.
* Deoxyadenosine <=> Adenine. Deoxyadenosine + Orthophosphate <=> Adenine + 2-Deoxy-D-ribose 1-phosphate (R02557, EC 2.4.2.1). Catalysed by purine-nucleoside phosphorylase: KQ933_20760.
* Methanesulfonic acid <=> Sulfite. Methanesulfonic acid + NADH + H+ + Oxygen <=> Formaldehyde + NAD+ + Sulfite + H2O (R09513, EC 1.14.13.111). Catalysed by toluene monooxygenase electron transfer component: KQ933_32895.
* Methanesulfonic acid <=> Sulfite. Methanesulfonic acid + Reduced FMN + Oxygen <=> FMN + Sulfite + H2O + Formaldehyde (R10206, EC 1.14.14.34, 1.14.14.5). Catalysed by FMN reductase: msuE (KQ933_24330); alkanesulfonate monooxygenase: ssuD (KQ933_08750), KQ933_28055.
* L-Methionine <=> Methanethiol. L-Methionine + H2O <=> Methanethiol + Ammonia + 2-Oxobutanoate (R00654, EC 4.4.1.11). Catalysed by methionine-gamma-lyase: KQ933_28615.
* Cob(II)yrinate a,c diamide <=> Cob(I)yrinate a,c diamide. 2 Cob(II)yrinate a,c diamide + Reduced FMN <=> 2 Cob(I)yrinate a,c diamide + FMN + 2 H+ (R05218, EC 1.16.8.-). Catalysed by cob(II)yrinic acid a,c-diamide reductase: KQ933_07860.
* Cob(I)yrinate a,c diamide <=> Adenosyl cobyrinate a,c diamide. Cob(I)yrinate a,c diamide + ATP <=> Adenosyl cobyrinate a,c diamide + Triphosphate (R05220, EC 2.5.1.17). Catalysed by cob(I)alamin adenosyltransferase: KQ933_17800; cob(I)alamin adenosyltransferase: cobO.
* 1-(5'-Phosphoribosyl)-5-amino-4-imidazolecarboxamide <=> 5-Amino-4-imidazolecarboxyamide. 1-(5'-Phosphoribosyl)-5-amino-4-imidazolecarboxamide + Diphosphate <=> 5-Amino-4-imidazolecarboxyamide + 5-Phospho-alpha-D-ribose 1-diphosphate (R04378, EC 2.4.2.7). Catalysed by adenine phosphoribosyltransferase: KQ933_13610.
* Hypoxanthine <=> Adenine. Adenine + H2O <=> Hypoxanthine + Ammonia (R01244, EC 3.5.4.2). Catalysed by adenine deaminase: ade (KQ933_13925), KQ933_15775.
* Hypoxanthine <=> Deoxyinosine. Deoxyinosine + Orthophosphate <=> Hypoxanthine + 2-Deoxy-D-ribose 1-phosphate (R02748, EC 2.4.2.1). Catalysed by purine-nucleoside phosphorylase: KQ933_20760.
* IMP <=> Hypoxanthine. IMP + Diphosphate <=> Hypoxanthine + 5-Phospho-alpha-D-ribose 1-diphosphate (R01132, EC 2.4.2.8). Catalysed by hypoxanthine phosphoribosyltransferase: hpt.
* Dimethylallyl diphosphate <=> tRNA containing 6-isopentenyladenosine. Dimethylallyl diphosphate + tRNA adenine <=> Diphosphate + tRNA containing 6-isopentenyladenosine (R01122, EC 2.5.1.75). Catalysed by tRNA dimethylallyltransferase: miaA (KQ933_12330).
* 3-Methyl-2-oxobutanoic acid <=> [Dihydrolipoyllysine-residue (2-methylpropanoyl)transferase] S-(2-methylpropanoyl)dihydrolipoyllysine. 3-Methyl-2-oxobutanoic acid + Enzyme N6-(lipoyl)lysine <=> [Dihydrolipoyllysine-residue (2-methylpropanoyl)transferase] S-(2-methylpropanoyl)dihydrolipoyllysine + CO2 (R01701, EC 1.2.4.4). Catalysed by 2-oxoisovalerate dehydrogenase E1 component subunit alpha: KQ933_24265; 2-oxoisovalerate dehydrogenase E1 component subunit beta: KQ933_24270.
* 2-Oxobutanoate <=> 2-(alpha-Hydroxypropyl)thiamine diphosphate. 2-Oxobutanoate + Thiamin diphosphate <=> 2-(alpha-Hydroxypropyl)thiamine diphosphate + CO2 (R10996, EC 1.2.4.4). Catalysed by 2-oxoisovalerate dehydrogenase E1 component subunit alpha: KQ933_24265; 2-oxoisovalerate dehydrogenase E1 component subunit beta: KQ933_24270.
* 2-(alpha-Hydroxypropyl)thiamine diphosphate <=> Enzyme N6-(S-propyldihydrolipoyl)lysine. 2-(alpha-Hydroxypropyl)thiamine diphosphate + Enzyme N6-(lipoyl)lysine <=> Enzyme N6-(S-propyldihydrolipoyl)lysine + Thiamin diphosphate (R10997, EC 1.2.4.4). Catalysed by 2-oxoisovalerate dehydrogenase E1 component subunit alpha: KQ933_24265; 2-oxoisovalerate dehydrogenase E1 component subunit beta: KQ933_24270.
* (S)-3-Methyl-2-oxopentanoic acid <=> [Dihydrolipoyllysine-residue (2-methylpropanoyl)transferase] S-(2-methylbutanoyl)dihydrolipoyllysine. (S)-3-Methyl-2-oxopentanoic acid + Enzyme N6-(lipoyl)lysine <=> [Dihydrolipoyllysine-residue (2-methylpropanoyl)transferase] S-(2-methylbutanoyl)dihydrolipoyllysine + CO2 (R04225, EC 1.2.4.4). Catalysed by 2-oxoisovalerate dehydrogenase E1 component subunit alpha: KQ933_24265; 2-oxoisovalerate dehydrogenase E1 component subunit beta: KQ933_24270.
* (S)-2-Methylbutanoyl-CoA <=> [Dihydrolipoyllysine-residue (2-methylpropanoyl)transferase] S-(2-methylbutanoyl)dihydrolipoyllysine. (S)-2-Methylbutanoyl-CoA + Enzyme N6-(dihydrolipoyl)lysine <=> CoA + [Dihydrolipoyllysine-residue (2-methylpropanoyl)transferase] S-(2-methylbutanoyl)dihydrolipoyllysine (R03174, EC 2.3.1.168). Catalysed by 2-oxoisovalerate dehydrogenase E2 component (dihydrolipoyl transacylase): KQ933_24275.
* alpha-D-Glucose <=> D-Fructose (R00878, EC 5.3.1.5). Catalysed by xylose isomerase: xylA (KQ933_17070).
* D-Fructose <=> D-Fructose 6-phosphate. ATP + D-Fructose <=> ADP + D-Fructose 6-phosphate (R00760, EC 2.7.1.4). Catalysed by fructokinase: KQ933_00535.
* D-Fructose 1-phosphate <=> Glycerone phosphate. D-Fructose 1-phosphate <=> Glycerone phosphate + D-Glyceraldehyde (R02568, EC 4.1.2.13). Catalysed by fructose-bisphosphate aldolase, class I: KQ933_16215; fructose-bisphosphate aldolase, class II: fba; fructose-bisphosphate aldolase, class I: KQ933_28505.
* D-Mannose <=> D-Mannose 6-phosphate. Protein N(pi)-phospho-L-histidine + D-Mannose <=> Protein histidine + D-Mannose 6-phosphate (R02630, EC 2.7.1.191). Catalysed by mannose PTS system EIIA component: KQ933_19730.
* alpha-D-Glucose <=> beta-D-Glucose (R01602, EC 5.1.3.3). Catalysed by aldose 1-epimerase: KQ933_18930.
* beta-D-Glucose <=> beta-D-Glucose 6-phosphate. ATP + beta-D-Glucose <=> ADP + beta-D-Glucose 6-phosphate (R01600, EC 2.7.1.2). Catalysed by glucokinase: KQ933_20490, KQ933_29775; glucokinase: KQ933_28555.
* beta-D-Glucose <=> beta-D-Glucose 6-phosphate. Polyphosphate + beta-D-Glucose <=> Polyphosphate + beta-D-Glucose 6-phosphate (R02187, EC 2.7.1.63). Catalysed by polyphosphate glucokinase: KQ933_08430.
* alpha-D-Glucose <=> Dextrin. Dextrin + H2O <=> D-Glucose + Dextrin (R01791, EC 3.2.1.3). Catalysed by glucoamylase: KQ933_08425.
* CTP <=> CMP. CTP + H2O <=> CMP + Diphosphate (R00515, EC 3.6.1.9, 3.6.1.-). Catalysed by nucleoside triphosphate diphosphatase: mazG; nucleoside triphosphate pyrophosphatase: KQ933_01085, KQ933_19580.
* CMP <=> Cytidine. CMP + H2O <=> Cytidine + Orthophosphate (R00511, EC 3.1.3.5). Catalysed by 5'/3'-nucleotidase: surE; 5'-nucleotidase / UDP-sugar diphosphatase: KQ933_16555.
* Cytidine <=> Uridine. Cytidine + H2O <=> Uridine + Ammonia (R01878, EC 3.5.4.5). Catalysed by cytidine deaminase: KQ933_20755.
* Uracil <=> Cytosine. Cytosine + H2O <=> Uracil + Ammonia (R00974, EC 3.5.4.1). Catalysed by cytosine/creatinine deaminase: KQ933_05995, KQ933_22725, KQ933_30150.
* Uracil <=> Pseudouridine 5'-phosphate. Uracil + D-Ribose 5-phosphate <=> Pseudouridine 5'-phosphate + H2O (R01055, EC 4.2.1.70). Catalysed by pseudouridylate synthase: KQ933_08115.
* CDP <=> CMP. ATP + CMP <=> ADP + CDP (R00512, EC 2.7.4.25). Catalysed by CMP/dCMP kinase: cmk (KQ933_20100).
* dCTP <=> dUTP. dCTP + H2O <=> dUTP + Ammonia (R02325, EC 3.5.4.13). Catalysed by dCTP deaminase: KQ933_00785.
* dUDP <=> dUMP. ATP + dUMP <=> ADP + dUDP (R02098, EC 2.7.4.9). Catalysed by dTMP kinase: tmk.
* L-Lysine <=> (3S)-3,6-Diaminohexanoate (R00461, EC 5.4.3.2). Catalysed by lysine 2,3-aminomutase: KQ933_18895.
* D-Lysine <=> 6-Amino-2-oxohexanoate. D-Lysine + 2-Oxo acid <=> 6-Amino-2-oxohexanoate + D-Amino acid (R02851, EC 2.6.1.21). Catalysed by D-alanine transaminase: KQ933_06875.
* Cadaverine <=> 5-Aminopentanal. Cadaverine + H2O + Oxygen <=> 5-Aminopentanal + Ammonia + Hydrogen peroxide (R06740, EC 1.4.3.21). Catalysed by primary-amine oxidase: KQ933_22890.
* L-Serine <=> Dehydroalanine. L-Serine <=> Dehydroalanine + H2O (R00590, EC 4.3.1.17). Catalysed by L-serine dehydratase: KQ933_07590; L-serine/L-threonine ammonia-lyase: KQ933_19410.
* L-Serine <=> 5,10-Methylenetetrahydromethanopterin. L-Serine + 5,6,7,8-Tetrahydromethanopterin <=> 5,10-Methylenetetrahydromethanopterin + Glycine + H2O (R09099, EC 2.1.2.1). Catalysed by glycine hydroxymethyltransferase: KQ933_04810.
* D-Glycerate <=> 2-Hydroxy-3-oxopropanoate. D-Glycerate + NAD+ <=> 2-Hydroxy-3-oxopropanoate + NADH + H+ (R01745, EC 1.1.1.60). Catalysed by 2-hydroxy-3-oxopropionate reductase: KQ933_15000, KQ933_15140.
* D-Glycerate <=> 2-Hydroxy-3-oxopropanoate. D-Glycerate + NADP+ <=> 2-Hydroxy-3-oxopropanoate + NADPH + H+ (R01747, EC 1.1.1.60). Catalysed by 2-hydroxy-3-oxopropionate reductase: KQ933_15000, KQ933_15140.
* N-Acetyl-D-glucosamine <=> N-Acetyl-alpha-D-glucosamine 1-phosphate. N-Acetyl-D-glucosamine + ATP <=> N-Acetyl-alpha-D-glucosamine 1-phosphate + ADP (R08968, EC 2.7.1.162, 2.7.1.-). Catalysed by N-acetylmuramate 1-kinase: tsaE.
* Chitobiose <=> N-Acetyl-D-glucosamine. Chitobiose + H2O <=> 2 N-Acetyl-D-glucosamine (R00022, EC 3.2.1.52). Catalysed by beta-N-acetylhexosaminidase: nagZ (KQ933_06110); hexosaminidase: KQ933_17290, KQ933_25920, KQ933_26395.
* Uroporphyrinogen I <=> Coproporphyrinogen I. Uroporphyrinogen I <=> Coproporphyrinogen I + 4 CO2 (R04972, EC 4.1.1.37). Catalysed by uroporphyrinogen decarboxylase: hemE.
* Heme <=> Heme O. Heme + H2O + trans,trans-Farnesyl diphosphate <=> Heme O + Diphosphate (R07411, EC 2.5.1.141). Catalysed by heme o synthase: KQ933_02575.
* Heme O <=> Heme A. Heme O + H2O + 2 Acceptor <=> Heme A + 2 Reduced acceptor (R07412, EC 1.17.99.9). Catalysed by heme a synthase: KQ933_04975.
* Hydroxyproline <=> L-1-Pyrroline-3-hydroxy-5-carboxylate. Hydroxyproline + NAD+ <=> L-1-Pyrroline-3-hydroxy-5-carboxylate + NADH + H+ (R03291, EC 1.5.1.2). Catalysed by pyrroline-5-carboxylate reductase: KQ933_13505.
* Hydroxyproline <=> L-1-Pyrroline-3-hydroxy-5-carboxylate. Hydroxyproline + NADP+ <=> L-1-Pyrroline-3-hydroxy-5-carboxylate + NADPH + H+ (R03293, EC 1.5.1.2). Catalysed by pyrroline-5-carboxylate reductase: KQ933_13505.
* alpha-D-Ribose 1-phosphate <=> D-Ribose 5-phosphate (R01057, EC 5.4.2.2, 5.4.2.7). Catalysed by phosphoglucomutase: KQ933_16765; phosphopentomutase: KQ933_20790.
* UMP <=> UTP. UTP + H2O <=> UMP + Diphosphate (R00662, EC 3.6.1.9, 3.6.1.-). Catalysed by nucleoside triphosphate diphosphatase: mazG; nucleoside triphosphate pyrophosphatase: KQ933_01085, KQ933_19580.
* UMP <=> Uridine. UMP + H2O <=> Uridine + Orthophosphate (R00963, EC 3.1.3.5). Catalysed by 5'/3'-nucleotidase: surE; 5'-nucleotidase / UDP-sugar diphosphatase: KQ933_16555.
* UMP <=> Uracil. UMP + Diphosphate <=> Uracil + 5-Phospho-alpha-D-ribose 1-diphosphate (R00966, EC 2.4.2.9). Catalysed by uracil phosphoribosyltransferase: upp (KQ933_20780).
* Thiamin diphosphate <=> Thiamin triphosphate. Thiamin diphosphate + ADP <=> Thiamin triphosphate + AMP (R11319, EC 2.7.4.3). Catalysed by adenylate kinase: KQ933_05655.
* Inositol 1-phosphate <=> myo-Inositol. Inositol 1-phosphate + H2O <=> myo-Inositol + Orthophosphate (R01185, EC 3.1.3.25). Catalysed by myo-inositol-1(or 4)-monophosphatase: KQ933_02090, KQ933_16290, KQ933_24470, KQ933_28005, KQ933_28740.
* myo-Inositol <=> 2,4,6/3,5-Pentahydroxycyclohexanone. myo-Inositol + NAD+ <=> 2,4,6/3,5-Pentahydroxycyclohexanone + NADH + H+ (R01183, EC 1.1.1.18). Catalysed by myo-inositol 2-dehydrogenase / D-chiro-inositol 1-dehydrogenase: iolG (KQ933_14300).
* 2,4,6/3,5-Pentahydroxycyclohexanone <=> 3D-3,5/4-Trihydroxycyclohexane-1,2-dione. 2,4,6/3,5-Pentahydroxycyclohexanone <=> 3D-3,5/4-Trihydroxycyclohexane-1,2-dione + H2O (R02782, EC 4.2.1.44). Catalysed by inosose dehydratase: iolE (KQ933_04145).
* 3D-3,5/4-Trihydroxycyclohexane-1,2-dione <=> 5-Deoxy-D-glucuronate. 3D-3,5/4-Trihydroxycyclohexane-1,2-dione + H2O <=> 5-Deoxy-D-glucuronate (R08603, EC 3.7.1.22). Catalysed by 3D-(3,5/4)-trihydroxycyclohexane-1,2-dione acylhydrolase (decyclizing): iolD (KQ933_04150).
* 5-Deoxy-D-glucuronate <=> 2-Deoxy-5-keto-D-gluconic acid (R08503, EC 5.3.1.30). Catalysed by 5-deoxy-glucuronate isomerase: iolB (KQ933_04140).
* Menaquinone <=> Menaquinol. Menaquinone + H+ + NADH <=> Menaquinol + NAD+ (R02964, EC 1.6.5.2). Catalysed by NAD(P)H dehydrogenase (quinone): KQ933_15940, KQ933_33070; NAD(P)H dehydrogenase (quinone): wrbA (KQ933_05830); NAD(P)H dehydrogenase (quinone): KQ933_12205.
* 4-Hydroxybenzoate <=> 4-Hydroxybenzaldehyde. 4-Hydroxybenzaldehyde + NAD+ + H2O <=> 4-Hydroxybenzoate + NADH + H+ (R01293, EC 1.2.1.28). Catalysed by benzaldehyde dehydrogenase (NAD): KQ933_32350.
* 3,4-Dihydroxybenzoate <=> 4-Carboxy-2-hydroxymuconate semialdehyde. 3,4-Dihydroxybenzoate + Oxygen <=> 4-Carboxy-2-hydroxymuconate semialdehyde (R01632, EC 1.13.11.8). Catalysed by protocatechuate 4,5-dioxygenase, alpha chain: KQ933_15360; protocatechuate 4,5-dioxygenase, beta chain: KQ933_15365.
* 4-Hydroxybenzoate <=> 3,4-Dihydroxybenzoate. 4-Hydroxybenzoate + Oxygen + NADPH + H+ <=> 3,4-Dihydroxybenzoate + NADP+ + H2O (R01298, EC 1.14.13.2). Catalysed by p-hydroxybenzoate 3-monooxygenase: pobA (KQ933_26925).
* 2-Polyprenyl-6-methoxyphenol <=> 2-Polyprenyl-6-methoxy-1,4-benzoquinone. 2-Polyprenyl-6-methoxyphenol + Oxygen <=> 2-Polyprenyl-6-methoxy-1,4-benzoquinone + H2O (R08773, EC 1.14.13.-). Catalysed by 2-octaprenyl-6-methoxyphenol hydroxylase: KQ933_06925, KQ933_18705.
* 2-Polyprenyl-6-methoxy-1,4-benzoquinone <=> 2-Polyprenyl-3-methyl-6-methoxy-1,4-benzoquinone. 2-Polyprenyl-6-methoxy-1,4-benzoquinone + S-Adenosyl-L-methionine <=> 2-Polyprenyl-3-methyl-6-methoxy-1,4-benzoquinone + S-Adenosyl-L-homocysteine (R08774). Catalysed by demethylmenaquinone methyltransferase / 2-methoxy-6-polyprenyl-1,4-benzoquinol methylase: ubiE.
* Links Ubiquinol and Ubiquinone. 2 Ubiquinol + Oxygen + 4 H+ <=> 2 Ubiquinone + 2 H2O + 4 H+ (R11325, EC 7.1.1.7). Catalysed by cytochrome bd ubiquinol oxidase subunit I: KQ933_24390, KQ933_31930; cytochrome bd ubiquinol oxidase subunit II: cydB (KQ933_24385), cydB (KQ933_31925).
* Links Ubiquinol and Ubiquinone. 2 Ubiquinol + Oxygen + 8 H+ <=> 2 Ubiquinone + 2 H2O + 8 H+ (R11335, EC 7.1.1.3). Catalysed by cytochrome o ubiquinol oxidase subunit II: cyoA (KQ933_22035), cyoA (KQ933_27940); cytochrome o ubiquinol oxidase subunit I: cyoB (KQ933_22040), cyoB (KQ933_27945).
* meso-2,6-Diaminoheptanedioate <=> UDP-N-acetylmuramoyl-L-alanyl-gamma-D-glutamyl-meso-2,6-diaminopimelate. ATP + UDP-N-acetylmuramoyl-L-alanyl-D-glutamate + meso-2,6-Diaminoheptanedioate <=> ADP + Orthophosphate + UDP-N-acetylmuramoyl-L-alanyl-gamma-D-glutamyl-meso-2,6-diaminopimelate (R02788, EC 6.3.2.13). Catalysed by UDP-N-acetylmuramoyl-L-alanyl-D-glutamate--2,6-diaminopimelate ligase: KQ933_12695.
* UDP-N-acetylmuramoyl-L-alanyl-gamma-D-glutamyl-meso-2,6-diaminopimelate <=> UDP-N-acetylmuramoyl-L-alanyl-D-glutamyl-6-carboxy-L-lysyl-D-alanyl-D-alanine. ATP + UDP-N-acetylmuramoyl-L-alanyl-gamma-D-glutamyl-meso-2,6-diaminopimelate + D-Alanyl-D-alanine <=> ADP + Orthophosphate + UDP-N-acetylmuramoyl-L-alanyl-D-glutamyl-6-carboxy-L-lysyl-D-alanyl-D-alanine (R04617, EC 6.3.2.10). Catalysed by UDP-N-acetylmuramoyl-tripeptide--D-alanyl-D-alanine ligase: KQ933_12690.
* UDP-N-acetylmuramoyl-L-alanyl-D-glutamyl-6-carboxy-L-lysyl-D-alanyl-D-alanine <=> Undecaprenyl-diphospho-N-acetylmuramoyl-L-alanyl-D-glutamyl-meso-2,6-diaminopimeloyl-D-alanyl-D-alanine. UDP-N-acetylmuramoyl-L-alanyl-D-glutamyl-6-carboxy-L-lysyl-D-alanyl-D-alanine + di-trans,poly-cis-Undecaprenyl phosphate <=> UMP + Undecaprenyl-diphospho-N-acetylmuramoyl-L-alanyl-D-glutamyl-meso-2,6-diaminopimeloyl-D-alanyl-D-alanine (R05630, EC 2.7.8.13). Catalysed by phospho-N-acetylmuramoyl-pentapeptide-transferase: mraY (KQ933_12685).
* Undecaprenyl-diphospho-N-acetylmuramoyl-L-alanyl-D-glutamyl-meso-2,6-diaminopimeloyl-D-alanyl-D-alanine <=> Undecaprenyl-diphospho-N-acetylmuramoyl-(N-acetylglucosamine)-L-alanyl-D-glutamyl-meso-2,6-diaminopimeloyl-D-alanyl-D-alanine. Undecaprenyl-diphospho-N-acetylmuramoyl-L-alanyl-D-glutamyl-meso-2,6-diaminopimeloyl-D-alanyl-D-alanine + UDP-N-acetyl-alpha-D-glucosamine <=> Undecaprenyl-diphospho-N-acetylmuramoyl-(N-acetylglucosamine)-L-alanyl-D-glutamyl-meso-2,6-diaminopimeloyl-D-alanyl-D-alanine + UDP (R05032, EC 2.4.1.227). Catalysed by UDP-N-acetylglucosamine--N-acetylmuramyl-(pentapeptide) pyrophosphoryl-undecaprenol N-acetylglucosamine transferase: murG (KQ933_12670).
* UDP-glucose <=> D-Glucose 1-phosphate. UDP-glucose + H2O <=> UMP + D-Glucose 1-phosphate (R00287, EC 3.6.1.9). Catalysed by nucleoside triphosphate diphosphatase: mazG.
* Sucrose <=> D-Glucose + D-Fructose. Sucrose + H2O <=> D-Fructose + D-Glucose (R00801, EC 3.2.1.20). Catalysed by alpha-glucosidase: KQ933_01525, KQ933_13930.
* UDP-glucose <=> alpha,alpha'-Trehalose 6-phosphate. UDP-glucose + alpha-D-Glucose 6-phosphate <=> UDP + alpha,alpha'-Trehalose 6-phosphate (R02737, EC 2.4.1.15). Catalysed by trehalose 6-phosphate synthase: otsA (KQ933_21415).
* alpha,alpha'-Trehalose 6-phosphate <=> alpha,alpha-Trehalose. alpha,alpha'-Trehalose 6-phosphate + H2O <=> alpha,alpha-Trehalose + Orthophosphate (R02778, EC 3.1.3.12). Catalysed by trehalose 6-phosphate phosphatase: otsB (KQ933_21420).
* Cellobiose <=> D-Glucose. Cellobiose + H2O <=> 2 D-Glucose (R00306, EC 3.2.1.21). Catalysed by beta-glucosidase: KQ933_17020.
* Cellulose <=> Cellodextrin. Cellulose + H2O <=> Cellulose + Cellodextrin (R11307, EC 3.2.1.4). Catalysed by endoglucanase: KQ933_20935.
* Cellodextrin <=> Cellobiose. Cellodextrin + (n-2) H2O <=> (n-2) D-Glucose + Cellobiose (R02887, EC 3.2.1.21). Catalysed by beta-glucosidase: KQ933_17020.
* Cellodextrin <=> Cellobiose (R11308, EC 3.2.1.4). Catalysed by endoglucanase: KQ933_20935.
* beta-D-Glucoside <=> D-Glucose. beta-D-Glucoside + H2O <=> D-Glucose + ROH (R03527, EC 3.2.1.21). Catalysed by beta-glucosidase: KQ933_17020.
* D-Glucuronolactone <=> D-Glucarate. D-Glucuronolactone + NAD+ + 2 H2O <=> D-Glucarate + NADH + H+ (R02957, EC 1.2.1.3). Catalysed by aldehyde dehydrogenase (NAD+): KQ933_23695, KQ933_30440, KQ933_31430, KQ933_33215.
* 2,5-Dioxopentanoate <=> 2-Oxoglutarate. 2,5-Dioxopentanoate + NAD+ + H2O <=> 2-Oxoglutarate + NADH + H+ (R11768, EC 1.2.1.-). Catalysed by alpha-ketoglutaric semialdehyde dehydrogenase: KQ933_14255.
* 3-Dehydro-L-gulonate <=> 3-Dehydro-L-gulonate 6-phosphate. 3-Dehydro-L-gulonate + ATP <=> 3-Dehydro-L-gulonate 6-phosphate + ADP (R07127, EC 2.7.1.53). Catalysed by L-xylulokinase: KQ933_28275.
* L-Xylulose <=> L-Xylulose 5-phosphate. ATP + L-Xylulose <=> ADP + L-Xylulose 5-phosphate (R01901, EC 2.7.1.53). Catalysed by L-xylulokinase: KQ933_28275.
* L-Arabinonate <=> 2-Dehydro-3-deoxy-L-arabinonate. L-Arabinonate <=> 2-Dehydro-3-deoxy-L-arabinonate + H2O (R02522, EC 4.2.1.25). Catalysed by L-arabonate dehydrase: KQ933_14250.
* O-Succinyl-L-homoserine <=> L-Homocysteine. O-Succinyl-L-homoserine + Hydrogen sulfide <=> L-Homocysteine + Succinate (R01288, EC 2.5.1.-). Catalysed by O-succinylhomoserine sulfhydrylase: KQ933_00780.
* Indole-3-acetaldehyde <=> Indole-3-acetate. Indole-3-acetaldehyde + NAD+ + H2O <=> Indole-3-acetate + NADH + H+ (R02678, EC 1.2.1.3). Catalysed by aldehyde dehydrogenase (NAD+): KQ933_23695, KQ933_30440, KQ933_31430, KQ933_33215.
* (Indol-3-yl)acetamide <=> Indole-3-acetate. (Indol-3-yl)acetamide + H2O <=> Indole-3-acetate + Ammonia (R03096, EC 3.5.1.4). Catalysed by amidase: KQ933_30130.
* (Indol-3-yl)acetamide <=> 3-Indoleacetonitrile. (Indol-3-yl)acetamide <=> 3-Indoleacetonitrile + H2O (R04020, EC 4.2.1.84). Catalysed by nitrile hydratase subunit alpha: nthA (KQ933_12285); nitrile hydratase subunit beta: nthB (KQ933_12280).
* 3-Indoleacetonitrile <=> Indole-3-acetate. 3-Indoleacetonitrile + 2 H2O <=> Indole-3-acetate + Ammonia (R03093, EC 3.5.5.1). Catalysed by nitrilase: KQ933_03770.
* 3-Oxoadipyl-CoA <=> 3-Oxoadipate. Succinyl-CoA + 3-Oxoadipate <=> Succinate + 3-Oxoadipyl-CoA (R02990, EC 2.8.3.6). Catalysed by 3-oxoadipate CoA-transferase, alpha subunit: KQ933_27735; 3-oxoadipate CoA-transferase, beta subunit: KQ933_27730.
* 3-Oxoadipate <=> 2-Maleylacetate. 3-Oxoadipate + NAD+ <=> 2-Maleylacetate + NADH + H+ (R02988, EC 1.3.1.32). Catalysed by maleylacetate reductase: KQ933_22540.
* 3-Oxoadipate <=> 2-Maleylacetate. 3-Oxoadipate + NADP+ <=> 2-Maleylacetate + NADPH + H+ (R02989, EC 1.3.1.32). Catalysed by maleylacetate reductase: KQ933_22540.
* 3-Hydroxyanthranilate <=> Cinnavalininate. 2 3-Hydroxyanthranilate + 4 Oxygen <=> Cinnavalininate + 2 Superoxide + 2 Hydrogen peroxide + 2 H+ (R02670, EC 1.11.1.21, 1.11.1.6). Catalysed by catalase: KQ933_09210, KQ933_30420, KQ933_31570; catalase-peroxidase: katG.
* Nicotinate D-ribonucleotide <=> Nicotinate. Nicotinate D-ribonucleotide + Diphosphate + ADP + Orthophosphate <=> Nicotinate + 5-Phospho-alpha-D-ribose 1-diphosphate + ATP + H2O + H+ (R01724, EC 6.3.4.21). Catalysed by nicotinate phosphoribosyltransferase: pncB (KQ933_20545).
* Nicotinate <=> Nicotinamide. Nicotinamide + H2O <=> Nicotinate + Ammonia (R01268, EC 3.5.1.19). Catalysed by nicotinamidase/pyrazinamidase: pncA (KQ933_12535).
* Nicotinate D-ribonucleotide <=> Deamino-NAD+. Deamino-NAD+ + H2O <=> AMP + Nicotinate D-ribonucleotide (R03004, EC 3.6.1.22, 3.6.1.9). Catalysed by NAD+ diphosphatase: nudC (KQ933_20255); nucleoside triphosphate diphosphatase: mazG.
* Nicotinate D-ribonucleotide <=> Nicotinate D-ribonucleoside. Nicotinate D-ribonucleotide + H2O <=> Nicotinate D-ribonucleoside + Orthophosphate (R03346, EC 3.1.3.5). Catalysed by 5'/3'-nucleotidase: surE; 5'-nucleotidase / UDP-sugar diphosphatase: KQ933_16555.
* Nicotinate D-ribonucleoside <=> Nicotinate. Nicotinate D-ribonucleoside + Orthophosphate <=> Nicotinate + alpha-D-Ribose 1-phosphate + H+ (R02295, EC 2.4.2.1). Catalysed by purine-nucleoside phosphorylase: KQ933_20760.
* NAD+ <=> NADP+. ATP + NAD+ <=> ADP + NADP+ (R00104, EC 2.7.1.23). Catalysed by NAD+ kinase: KQ933_05420.
* NAD+ <=> NADP+. NADPH + NAD+ <=> NADP+ + NADH (R00112, EC 1.6.1.1). Catalysed by NAD(P) transhydrogenase: sthA (KQ933_06240).
* NAD+ <=> NADP+. NADPH + NAD+ + H+ <=> NADP+ + NADH + H+ (R13176, EC 7.1.1.1). Catalysed by proton-translocating NAD(P)+ transhydrogenase subunit alpha: KQ933_16845, KQ933_16850; proton-translocating NAD(P)+ transhydrogenase subunit beta: KQ933_16840.
* dGDP <=> dGTP. dGTP + Pyruvate <=> dGDP + Phosphoenolpyruvate (R01858, EC 2.7.1.40). Catalysed by pyruvate kinase: pyk.
* dGDP <=> dGMP. ATP + dGMP <=> ADP + dGDP (R02090, EC 2.7.4.8). Catalysed by guanylate kinase: gmk.
* dCDP <=> dCMP. ATP + dCMP <=> ADP + dCDP (R01665, EC 2.7.4.25). Catalysed by CMP/dCMP kinase: cmk.
* Links Enzyme N6-(lipoyl)lysine + 4-Methyl-2-oxopentanoate and [Dihydrolipoyllysine-residue (2-methylpropanoyl)transferase] S-(3-methylbutanoyl)dihydrolipoyllysine. 4-Methyl-2-oxopentanoate + Enzyme N6-(lipoyl)lysine <=> [Dihydrolipoyllysine-residue (2-methylpropanoyl)transferase] S-(3-methylbutanoyl)dihydrolipoyllysine + CO2 (R01702, EC 1.2.4.4). Catalysed by 2-oxoisovalerate dehydrogenase E1 component subunit alpha: KQ933_24265; 2-oxoisovalerate dehydrogenase E1 component subunit beta: KQ933_24270.
* L-Alanine <=> Pyruvate. L-Alanine + NAD+ + H2O <=> Pyruvate + Ammonia + NADH + H+ (R00396, EC 1.4.1.1). Catalysed by alanine dehydrogenase: ald (KQ933_05905).
* L-Alanine <=> D-Alanine (R00401, EC 5.1.1.1). Catalysed by alanine racemase: alr (KQ933_04445).
* 2,3-Dihydroxytoluene <=> 2-Hydroxy-6-keto-2,4-heptadienoate. 2,3-Dihydroxytoluene + Oxygen <=> 2-Hydroxy-6-keto-2,4-heptadienoate (R04089, EC 1.13.11.2). Catalysed by catechol 2,3-dioxygenase: KQ933_03430.
* Formate <=> CO2. Formate + NAD+ <=> H+ + CO2 + NADH (R00519, EC 1.17.1.9). Catalysed by formate dehydrogenase major subunit: fdhF (KQ933_18120); formate dehydrogenase iron-sulfur subunit: KQ933_18125; formate dehydrogenase subunit delta: KQ933_18110; formate dehydrogenase subunit gamma: KQ933_18130.
* Formate <=> Oxalate. Oxalate <=> Formate + CO2 (R00522, EC 4.1.1.2). Catalysed by oxalate decarboxylase: KQ933_29320.
* L-Citrulline <=> L-Arginine. L-Arginine + H2O <=> L-Citrulline + Ammonia (R00552, EC 3.5.3.6). Catalysed by arginine deiminase: KQ933_23075.
* 4-Guanidinobutanamide <=> 4-Guanidinobutanoate. 4-Guanidinobutanamide + H2O <=> 4-Guanidinobutanoate + Ammonia (R03180, EC 3.5.1.4). Catalysed by amidase: KQ933_30130.
* D-Arginine <=> 5-Guanidino-2-oxopentanoate. D-Arginine + 2-Oxo acid <=> 5-Guanidino-2-oxopentanoate + D-Amino acid (R02924, EC 2.6.1.21). Catalysed by D-alanine transaminase: KQ933_06875.
